One subsystem of RA10 (SystemsBioinformatics/pub-data), a genome-scale metabolic model of Pseudomonas putida KT2440: 4 reactions and 5 genes.

1. carbonate dehydratase;beta-carbonic anhydrase, EC 4.2.1.1
   hydrogencarbonate + H+ <=> CO2 + H2O  (system)
   Genes: PP_0100
   Evidence: PMID 2433278

2. malate dehydrogenase;malate dehydrogenase (NAD);malate dehydrogenase (NAD-linked), EC 1.1.1.37
   (S)-malate + NAD+ <=> NADH + oxaloacetate + H+  (system)
   Genes: PP_0654

3. phosphoenolpyruvate carboxylase, EC 4.1.1.31
   hydrogencarbonate + phosphoenolpyruvate => oxaloacetate + phosphate  (system)
   Genes: PP_1505

4. alanine:2-oxoglutarate aminotransferase;alanine aminotransferase;L-alanine:2-oxoglutarate aminotransferase;alanine transaminase;glutamatemdashpyruvate aminotransferase, EC 2.6.1.2
   2-oxoglutarate + L-alanine <=> L-glutamate + pyruvate  (system)
   Genes: PP_0817 or PP_1872

Subsystem: C4 photosynthetic carbon assimilation cycle, NAD-ME type